Metabolic pathways - Desulfobulbus oligotrophicus (part 6 of 6)
KEGG pathway dog01100
Organism: Desulfobulbus oligotrophicus (Prokaryotes > Bacteria > Thermodesulfobacteriota > Desulfobulbus)
Projected from a reference pathway through KEGG orthologs, so not all of it need apply to this organism.

Further reactions:
- UDP-N-acetylmuramoyl-L-alanyl-D-glutamyl-6-carboxy-L-lysyl-D-alanyl-D-alanine <=> Undecaprenyl-diphospho-N-acetylmuramoyl-L-alanyl-D-glutamyl-meso-2,6-diaminopimeloyl-D-alanyl-D-alanine. UDP-N-acetylmuramoyl-L-alanyl-D-glutamyl-6-carboxy-L-lysyl-D-alanyl-D-alanine + di-trans,poly-cis-Undecaprenyl phosphate <=> UMP + Undecaprenyl-diphospho-N-acetylmuramoyl-L-alanyl-D-glutamyl-meso-2,6-diaminopimeloyl-D-alanyl-D-alanine (R05630, EC 2.7.8.13). Catalysed by phospho-N-acetylmuramoyl-pentapeptide-transferase: HP555_05440.
- Undecaprenyl-diphospho-N-acetylmuramoyl-L-alanyl-D-glutamyl-meso-2,6-diaminopimeloyl-D-alanyl-D-alanine <=> Undecaprenyl-diphospho-N-acetylmuramoyl-(N-acetylglucosamine)-L-alanyl-D-glutamyl-meso-2,6-diaminopimeloyl-D-alanyl-D-alanine. Undecaprenyl-diphospho-N-acetylmuramoyl-L-alanyl-D-glutamyl-meso-2,6-diaminopimeloyl-D-alanyl-D-alanine + UDP-N-acetyl-alpha-D-glucosamine <=> Undecaprenyl-diphospho-N-acetylmuramoyl-(N-acetylglucosamine)-L-alanyl-D-glutamyl-meso-2,6-diaminopimeloyl-D-alanyl-D-alanine + UDP (R05032, EC 2.4.1.227). Catalysed by UDP-N-acetylglucosamine--N-acetylmuramyl-(pentapeptide) pyrophosphoryl-undecaprenol N-acetylglucosamine transferase: murG (HP555_05450).
- Phenylacetyl-CoA <=> Phenylacetic acid. Phenylacetyl-CoA + H2O <=> Phenylacetic acid + CoA (R09840, EC 3.1.2.-). Catalysed by acyl-CoA thioesterase: HP555_13870.
- 3-Hydroxyanthranilate <=> Cinnavalininate. 2 3-Hydroxyanthranilate + 4 Oxygen <=> Cinnavalininate + 2 Superoxide + 2 Hydrogen peroxide + 2 H+ (R02670, EC 1.11.1.6). Catalysed by catalase: HP555_11640.
- Nicotinate D-ribonucleotide <=> Nicotinate. Nicotinate D-ribonucleotide + Diphosphate + ADP + Orthophosphate <=> Nicotinate + 5-Phospho-alpha-D-ribose 1-diphosphate + ATP + H2O + H+ (R01724, EC 6.3.4.21). Catalysed by nicotinate phosphoribosyltransferase: HP555_12330.
- Nicotinate <=> Nicotinamide. Nicotinamide + H2O <=> Nicotinate + Ammonia (R01268, EC 3.5.1.19). Catalysed by nicotinamidase/pyrazinamidase: pncA (HP555_12335).
- Nicotinate D-ribonucleotide <=> Nicotinate D-ribonucleoside. Nicotinate D-ribonucleotide + H2O <=> Nicotinate D-ribonucleoside + Orthophosphate (R03346, EC 3.1.3.5). Catalysed by 5'/3'-nucleotidase: surE.
- Nicotinate D-ribonucleoside <=> Nicotinate. Nicotinate D-ribonucleoside + Orthophosphate <=> Nicotinate + alpha-D-Ribose 1-phosphate + H+ (R02295, EC 2.4.2.1). Catalysed by purine-nucleoside phosphorylase: HP555_08030.
- NAD+ <=> NADP+. ATP + NAD+ <=> ADP + NADP+ (R00104, EC 2.7.1.23). Catalysed by NAD+ kinase: HP555_11520.
- NAD+ <=> Nicotinamide. NAD+ + Histone N6-acetyl-L-lysine + H2O <=> Nicotinamide + Histone-L-lysine + O-Acetyl-ADP-ribose + H+ (R10633, EC 2.3.1.286). Catalysed by NAD-dependent protein deacetylase/lipoamidase: HP555_01350, HP555_08725.
- NAD+ <=> Nicotinamide. NAD+ + Protein N6-acetyl-L-lysine + H2O <=> Nicotinamide + Protein lysine + O-Acetyl-ADP-ribose + H+ (R10634, EC 2.3.1.286). Catalysed by NAD-dependent protein deacetylase/lipoamidase: HP555_01350, HP555_08725.
- NAD+ <=> NADP+. NADPH + NAD+ + H+ <=> NADP+ + NADH + H+ (R13176, EC 7.1.1.1). Catalysed by proton-translocating NAD(P)+ transhydrogenase subunit alpha: HP555_13680, HP555_13685; proton-translocating NAD(P)+ transhydrogenase subunit beta: HP555_13675.
- dGDP <=> dGTP. dGTP + Pyruvate <=> dGDP + Phosphoenolpyruvate (R01858, EC 2.7.1.40). Catalysed by pyruvate kinase: pyk.
- dGDP <=> dGMP. ATP + dGMP <=> ADP + dGDP (R02090, EC 2.7.4.8). Catalysed by guanylate kinase: gmk.
- dCDP <=> dCMP. ATP + dCMP <=> ADP + dCDP (R01665, EC 2.7.4.25). Catalysed by CMP/dCMP kinase: HP555_04085.
- L-Alanine <=> D-Alanine (R00401, EC 5.1.1.1). Catalysed by alanine racemase: alr (HP555_08905).
- Formylmethanofuran <=> Formate. Formylmethanofuran + H2O <=> Formate + Methanofuran (R08060, EC 1.2.7.12). Catalysed by formylmethanofuran dehydrogenase subunit E: HP555_12155.
- Formate <=> CO2. Formate + NAD+ <=> H+ + CO2 + NADH (R00519, EC 1.17.1.9). Catalysed by formate dehydrogenase major subunit: HP555_10175, fdnG (HP555_12430); formate dehydrogenase iron-sulfur subunit: fdxH (HP555_12435); formate dehydrogenase subunit gamma: HP555_12440.
- Indole <=> L-Tryptophan. L-Serine + Indole <=> L-Tryptophan + H2O (R00674, EC 4.2.1.20). Catalysed by tryptophan synthase alpha chain: HP555_13740; tryptophan synthase beta chain: trpB; tryptophan synthase beta chain: HP555_13895.
- Pyridoxal phosphate <=> Pyridoxamine phosphate. Pyridoxamine phosphate + H2O + Oxygen <=> Pyridoxal phosphate + Ammonia + Hydrogen peroxide (R00277, EC 1.4.3.5). Catalysed by pyridoxamine 5'-phosphate oxidase: pdxH.
- O-Phospho-L-serine <=> L-Cysteine. O-Phospho-L-serine + Hydrogen sulfide <=> L-Cysteine + Orthophosphate (R07274, EC 2.5.1.47). Catalysed by cysteine synthase: cysK.
- dTTP <=> dTMP. dTTP + H2O <=> dTMP + Diphosphate (R11323, EC 3.6.1.-). Catalysed by nucleoside triphosphate pyrophosphatase: maf.
- dTMP <=> Thymine. dTMP + H2O <=> Thymine + 2-Deoxy-D-ribose 1-phosphate (R12956, EC 3.2.2.10). Catalysed by pyrimidine/purine-5'-nucleotide nucleosidase: HP555_10045.
- Thymidine <=> dTMP. dTMP + H2O <=> Thymidine + Orthophosphate (R01569, EC 3.1.3.5). Catalysed by 5'/3'-nucleotidase: surE.
- 7,8-Diaminononanoate <=> 8-Amino-7-(carboxyamino)nonanoate. 7,8-Diaminononanoate + CO2 <=> 8-Amino-7-(carboxyamino)nonanoate (R12933, EC 6.3.3.3). Catalysed by dethiobiotin synthetase: bioD.
- Biotin <=> Biotinyl-5'-AMP. ATP + Biotin <=> Diphosphate + Biotinyl-5'-AMP (R01074, EC 6.3.4.15). Catalysed by BirA family transcriptional regulator, biotin operon repressor / biotin---[acetyl-CoA-carboxylase] ligase: HP555_06405.
- Biotinyl-5'-AMP <=> Holo-[carboxylase]. Biotinyl-5'-AMP + Apo-[carboxylase] <=> AMP + Holo-[carboxylase] (R05145, EC 6.3.4.15). Catalysed by BirA family transcriptional regulator, biotin operon repressor / biotin---[acetyl-CoA-carboxylase] ligase: HP555_06405.
- HCO3- <=> CO2. HCO3- + H+ <=> CO2 + H2O (R10092, EC 4.2.1.1). Catalysed by carbonic anhydrase: HP555_03505; carbonic anhydrase: HP555_03960.
- Maltose <=> D-Glucose. Amylose + n D-Glucose <=> n Maltose (R05196, EC 2.4.1.25). Catalysed by 4-alpha-glucanotransferase: malQ.
- S-Adenosyl-L-homocysteine <=> S-Inosyl-L-homocysteine. S-Adenosyl-L-homocysteine + H2O <=> S-Inosyl-L-homocysteine + Ammonia (R00193, EC 3.5.4.28). Catalysed by 5-methylthioadenosine/S-adenosylhomocysteine deaminase: HP555_02065, HP555_08035.
- Tetrahydrobiopterin <=> 7,8-Dihydrobiopterin. Tetrahydrobiopterin + NADP+ <=> 7,8-Dihydrobiopterin + NADPH + H+ (R11765, EC 1.5.1.3). Catalysed by dihydrofolate reductase: HP555_03820.
- Reduced FMN <=> Prenylated FMNH2. Dimethylallyl phosphate + Reduced FMN <=> Prenylated FMNH2 + Orthophosphate (R11225, EC 2.5.1.129). Catalysed by flavin prenyltransferase: HP555_10445.
- Molybdoenzyme molybdenum cofactor <=> Guanylyl molybdenum cofactor. Molybdoenzyme molybdenum cofactor + GTP <=> Guanylyl molybdenum cofactor + Diphosphate (R11581, EC 2.7.7.77). Catalysed by molybdenum cofactor guanylyltransferase: HP555_06730.
- 5-Oxoproline <=> L-Glutamate. ATP + 5-Oxoproline + 2 H2O <=> ADP + Orthophosphate + L-Glutamate (R00251, EC 3.5.2.9). Catalysed by 5-oxoprolinase (ATP-hydrolysing) subunit A: HP555_08135; 5-oxoprolinase (ATP-hydrolysing) subunit C: HP555_08145.
- Propanoate <=> Propanoyl-CoA. ATP + Propanoate + CoA <=> ADP + Orthophosphate + Propanoyl-CoA (R00920, EC 6.2.1.13). Catalysed by acetate---CoA ligase (ADP-forming): HP555_10285.
- Propanoate <=> Propanoyl-CoA. ATP + Propanoate + CoA <=> AMP + Diphosphate + Propanoyl-CoA (R00925, EC 6.2.1.1). Catalysed by acetyl-CoA synthetase: acs.
- Propanoate <=> Propanoyl phosphate. ATP + Propanoate <=> ADP + Propanoyl phosphate (R01353, EC 2.7.2.1). Catalysed by acetate kinase: HP555_00790.
- D-Tagatose 6-phosphate <=> D-Tagatose 1,6-bisphosphate. D-Tagatose 6-phosphate + ATP <=> D-Tagatose 1,6-bisphosphate + ADP (R03236, EC 2.7.1.11). Catalysed by ATP-dependent phosphofructokinase / diphosphate-dependent phosphofructokinase: HP555_00665.
- myo-Inositol 4-phosphate <=> myo-Inositol. myo-Inositol 4-phosphate + H2O <=> myo-Inositol + Orthophosphate (R01186, EC 3.1.3.25). Catalysed by myo-inositol-1(or 4)-monophosphatase: HP555_12660.
- N-Carbamoylputrescine <=> Putrescine. N-Carbamoylputrescine + H2O <=> Putrescine + CO2 + Ammonia (R01152, EC 3.5.1.53). Catalysed by N-carbamoylputrescine amidase: HP555_08180.
- Agmatine <=> N1-[(S)-3-amino-3-carboxypropyl]agmatine. N1-[(S)-3-amino-3-carboxypropyl]agmatine + NADP+ + H2O <=> Agmatine + L-Aspartate 4-semialdehyde + NADPH + H+ (R13291, EC 1.5.1.55). Catalysed by carboxyaminopropylagmatine dehydrogenase: HP555_01205.
- N1-[(S)-3-amino-3-carboxypropyl]agmatine <=> N1-(3-Aminopropyl)agmatine. N1-[(S)-3-amino-3-carboxypropyl]agmatine <=> N1-(3-Aminopropyl)agmatine + CO2 (R13284, EC 4.1.1.127). Catalysed by carboxyaminopropylagmatine decarboxylase: nspC (HP555_01210).
- L-Glutamate 5-semialdehyde <=> L-Glutamate. L-Glutamate 5-semialdehyde + NAD+ + H2O <=> L-Glutamate + NADH + H+ (R00245, EC 1.2.1.88). Catalysed by RHH-type transcriptional regulator, proline utilization regulon repressor / proline dehydrogenase / delta 1-pyrroline-5-carboxylate dehydrogenase: HP555_03440.
- 3'-Phosphoadenylyl sulfate <=> Adenylyl sulfate. 3'-Phosphoadenylyl sulfate + H2O <=> Adenylyl sulfate + Orthophosphate (R00508, EC 3.1.3.7). Catalysed by bifunctional oligoribonuclease and PAP phosphatase NrnA: HP555_06280.
- sn-Glycerol 3-phosphate <=> Glycerone phosphate. sn-Glycerol 3-phosphate + NAD+ <=> Glycerone phosphate + NADH + H+ (R00842, EC 1.1.1.94). Catalysed by glycerol-3-phosphate dehydrogenase (NAD(P)+): HP555_04015.
- sn-Glycerol 3-phosphate <=> Glycerone phosphate. sn-Glycerol 3-phosphate + NADP+ <=> Glycerone phosphate + NADPH + H+ (R00844, EC 1.1.1.94). Catalysed by glycerol-3-phosphate dehydrogenase (NAD(P)+): HP555_04015.
- sn-Glycerol 3-phosphate <=> 1-Acyl-sn-glycerol 3-phosphate. Acyl phosphate + sn-Glycerol 3-phosphate <=> 1-Acyl-sn-glycerol 3-phosphate + Orthophosphate (R12241, EC 2.3.1.275). Catalysed by acyl phosphate:glycerol-3-phosphate acyltransferase: plsY (HP555_05010).
- 1-Organyl-2-lyso-sn-glycero-3-phosphocholine <=> 1-Radyl-2-acyl-sn-glycero-3-phosphocholine. 1-Radyl-2-acyl-sn-glycero-3-phosphocholine + H2O <=> 1-Organyl-2-lyso-sn-glycero-3-phosphocholine + Carboxylate (R07387, EC 3.1.1.4). Catalysed by phospholipase A1/A2: HP555_11180.
- 1,2-Diacyl-sn-glycerol <=> Phosphatidate. ATP + 1,2-Diacyl-sn-glycerol <=> ADP + Phosphatidate (R02240, EC 2.7.1.107). Catalysed by diacylglycerol kinase (ATP): HP555_03785.
- 3-(Methylthio)propanoate <=> 1,2-Dihydroxy-5-(methylthio)pent-1-en-3-one. 1,2-Dihydroxy-5-(methylthio)pent-1-en-3-one + Oxygen <=> 3-(Methylthio)propanoate + Formate + CO (R07363, EC 1.13.11.53). Catalysed by 1,2-dihydroxy-3-keto-5-methylthiopentene dioxygenase: HP555_10645.
- CDP-diacylglycerol <=> Phosphatidylglycerophosphate. CDP-diacylglycerol + sn-Glycerol 3-phosphate <=> CMP + Phosphatidylglycerophosphate (R01801, EC 2.7.8.5). Catalysed by CDP-diacylglycerol---glycerol-3-phosphate 3-phosphatidyltransferase: pgsA (HP555_02615).
- Phosphatidylglycerophosphate <=> Phosphatidylglycerol. Phosphatidylglycerophosphate + H2O <=> Phosphatidylglycerol + Orthophosphate (R02029, EC 3.1.3.27). Catalysed by phosphatidylglycerophosphatase A: HP555_04985.
- Cardiolipin <=> Phosphatidylglycerol. 2 Phosphatidylglycerol <=> Cardiolipin + Glycerol (R07390, EC 2.7.8.-). Catalysed by cardiolipin synthase A/B: HP555_04655, cls (HP555_08940).
- D-Glucose 6-phosphate <=> D-Glucose. ATP + D-Glucose <=> ADP + D-Glucose 6-phosphate (R00299, EC 2.7.1.2). Catalysed by glucokinase: HP555_01045.
- D-Glucose 6-phosphate <=> D-Fructose 6-phosphate (R00771, EC 5.3.1.9). Catalysed by glucose-6-phosphate isomerase: HP555_06385.
- Cys-Gly <=> Glycine + L-Cysteine. Cys-Gly + H2O <=> L-Cysteine + Glycine (R00899, EC 3.4.11.1, 3.4.11.2). Catalysed by leucyl aminopeptidase: HP555_12565; aminopeptidase N: pepN (HP555_11325).
- R-S-Cysteinylglycine <=> S-Substituted L-cysteine. R-S-Cysteinylglycine + H2O <=> S-Substituted L-cysteine + Glycine (R04951, EC 3.4.11.1, 3.4.11.2). Catalysed by leucyl aminopeptidase: HP555_12565; aminopeptidase N: pepN.
- Tetrathionate <=> Thiosulfate. Tetrathionate + 2 e- <=> 2 Thiosulfate (R10150). Catalysed by tetrathionate reductase subunit B: HP555_14010.
- L-Fuculose 1-phosphate <=> Glycerone phosphate. L-Fuculose 1-phosphate <=> Glycerone phosphate + (S)-Lactaldehyde (R02262, EC 4.1.2.17). Catalysed by L-fuculose-phosphate aldolase: HP555_00185.
- Nitroalkane <=> Nitrite. Ethylnitronate + Oxygen + Reduced FMN <=> Acetaldehyde + Nitrite + FMN + H2O (R00025, EC 1.13.12.16). Catalysed by nitronate monooxygenase: HP555_06755.
- Trithionate <=> HSO3-. Trithionate + HO- + NAD+ + 2 H2O <=> 3 HSO3- + NADH + H+ (R00295, EC 1.8.1.22). Catalysed by dissimilatory sulfite reductase alpha subunit: dsrA; dissimilatory sulfite reductase beta subunit: dsrB.
- L-Asparagine <=> L-Aspartate. L-Asparagine + H2O <=> L-Aspartate + Ammonia (R00485, EC 3.5.1.1). Catalysed by L-asparaginase: HP555_08830.
- L-Asparagine <=> L-Aspartate. ATP + L-Aspartate + L-Glutamine + H2O <=> AMP + Diphosphate + L-Asparagine + L-Glutamate (R00578, EC 6.3.5.4). Catalysed by asparagine synthase (glutamine-hydrolysing): asnB (HP555_01875), asnB (HP555_01905), asnB (HP555_02000).
- ITP <=> IMP. ITP + H2O <=> IMP + Diphosphate (R00720, EC 3.6.1.66). Catalysed by XTP/dITP diphosphohydrolase: HP555_03685.
- ITP <=> IDP. ATP + IDP <=> ADP + ITP (R00722, EC 2.7.4.6). Catalysed by nucleoside-diphosphate kinase: ndk.
- Ethanol <=> Acetaldehyde. Ethanol + NADP+ <=> Acetaldehyde + NADPH + H+ (R00746, EC 1.1.1.2). Catalysed by alcohol dehydrogenase (NADP+): HP555_03970.
- O-Acetyl-L-homoserine <=> L-Homocysteine. O-Acetyl-L-homoserine + Hydrogen sulfide <=> L-Homocysteine + Acetate (R01287, EC 2.5.1.49). Catalysed by O-acetylhomoserine (thiol)-lyase: HP555_03975.
- Acyl-[acyl-carrier protein] <=> trans-2,3-Dehydroacyl-[acyl-carrier protein]. Acyl-[acyl-carrier protein] + NADP+ <=> trans-2,3-Dehydroacyl-[acyl-carrier protein] + NADPH + H+ (R01404, EC 1.3.1.10). Catalysed by enoyl-[acyl-carrier protein] reductase I: HP555_05640.
- Cob(I)alamin <=> Cobamide coenzyme. ATP + Cob(I)alamin <=> Triphosphate + Cobamide coenzyme (R01492, EC 2.5.1.17). Catalysed by cob(I)alamin adenosyltransferase: HP555_09550; cob(I)alamin adenosyltransferase: HP555_02795, cobO.
- Deoxycytidine <=> dCMP. dCMP + H2O <=> Deoxycytidine + Orthophosphate (R01664, EC 3.1.3.5). Catalysed by 5'/3'-nucleotidase: surE.
- Pyridoxal <=> Pyridoxamine. Pyridoxamine + H2O + Oxygen <=> Pyridoxal + Ammonia + Hydrogen peroxide (R01710, EC 1.4.3.5). Catalysed by pyridoxamine 5'-phosphate oxidase: pdxH.
- Pyridoxal <=> Pyridoxine. Pyridoxine + Oxygen <=> Pyridoxal + Hydrogen peroxide (R01711, EC 1.4.3.5). Catalysed by pyridoxamine 5'-phosphate oxidase: pdxH.
- (R)-S-Lactoylglutathione <=> (R)-Lactate. (R)-S-Lactoylglutathione + H2O <=> Glutathione + (R)-Lactate (R01736, EC 3.1.2.6). Catalysed by hydroxyacylglutathione hydrolase: HP555_13625.
- O-Acetyl-L-homoserine <=> L-Homoserine. Acetyl-CoA + L-Homoserine <=> CoA + O-Acetyl-L-homoserine (R01776, EC 2.3.1.31). Catalysed by homoserine O-acetyltransferase/O-succinyltransferase: HP555_03345.
- O-Acetyl-L-homoserine <=> L-Homocysteine. O-Acetyl-L-homoserine + Thiosulfate + Thioredoxin + H+ <=> L-Homocysteine + Sulfite + Thioredoxin disulfide + Acetate (R02026). Catalysed by O-acetylhomoserine (thiol)-lyase: HP555_03975.
- Arachidonate <=> Phosphatidylcholine. Phosphatidylcholine + H2O <=> 1-Acyl-sn-glycero-3-phosphocholine + Arachidonate (R01317, EC 3.1.1.4). Catalysed by phospholipase A1/A2: HP555_11180.
- Nicotinamide-beta-riboside <=> Nicotinamide. Nicotinamide-beta-riboside + Orthophosphate <=> Nicotinamide + alpha-D-Ribose 1-phosphate (R02294, EC 2.4.2.1). Catalysed by purine-nucleoside phosphorylase: HP555_08030.
- Nicotinamide-beta-riboside <=> Nicotinamide D-ribonucleotide. Nicotinamide D-ribonucleotide + H2O <=> Nicotinamide-beta-riboside + Orthophosphate (R02323, EC 3.1.3.5). Catalysed by 5'/3'-nucleotidase: surE.
- Nicotinamide D-ribonucleotide <=> NAD+. ATP + Nicotinamide D-ribonucleotide <=> Diphosphate + NAD+ (R00137, EC 2.7.7.18). Catalysed by nicotinate-nucleotide adenylyltransferase: nadD.
- Deoxyuridine <=> dUMP. dUMP + H2O <=> Deoxyuridine + Orthophosphate (R02102, EC 3.1.3.5). Catalysed by 5'/3'-nucleotidase: surE.
- Deoxyuridine <=> Uracil. Deoxyuridine + Orthophosphate <=> Uracil + 2-Deoxy-D-ribose 1-phosphate (R02484, EC 2.4.2.1). Catalysed by purine-nucleoside phosphorylase: HP555_08030.
- (R)-S-Lactoylglutathione <=> Methylglyoxal. (R)-S-Lactoylglutathione <=> Glutathione + Methylglyoxal (R02530, EC 4.4.1.5). Catalysed by lactoylglutathione lyase: HP555_00365.
- beta-D-Fructose 6-phosphate <=> alpha-D-Glucose 6-phosphate. alpha-D-Glucose 6-phosphate <=> beta-D-Fructose 6-phosphate (R02740, EC 5.3.1.9). Catalysed by glucose-6-phosphate isomerase: HP555_06385.
- 3-Oxoacyl-[acyl-carrier protein] <=> (3R)-3-Hydroxyacyl-[acyl-carrier protein]. (3R)-3-Hydroxyacyl-[acyl-carrier protein] + NADP+ <=> 3-Oxoacyl-[acyl-carrier protein] + NADPH + H+ (R02767, EC 1.1.1.100). Catalysed by 3-oxoacyl-[acyl-carrier protein] reductase: HP555_00285, fabG.
- (3R)-3-Hydroxyacyl-[acyl-carrier protein] <=> trans-2,3-Dehydroacyl-[acyl-carrier protein]. (3R)-3-Hydroxyacyl-[acyl-carrier protein] <=> trans-2,3-Dehydroacyl-[acyl-carrier protein] + H2O (R10208, EC 4.2.1.59). Catalysed by 3-hydroxyacyl-[acyl-carrier-protein] dehydratase: HP555_05635, fabZ.
- UDP-N-acetylmuramoyl-L-alanine <=> UDP-N-acetylmuramoyl-L-alanyl-D-glutamate. ATP + UDP-N-acetylmuramoyl-L-alanine + D-Glutamate <=> ADP + Orthophosphate + UDP-N-acetylmuramoyl-L-alanyl-D-glutamate (R02783, EC 6.3.2.9). Catalysed by UDP-N-acetylmuramoylalanine--D-glutamate ligase: murD (HP555_05445).
- UDPMurNAc(oyl-L-Ala-D-gamma-Glu-L-Lys-D-Ala-D-Ala) <=> MurAc(oyl-L-Ala-D-gamma-Glu-L-Lys-D-Ala-D-Ala)-diphospho-undecaprenol. UDPMurNAc(oyl-L-Ala-D-gamma-Glu-L-Lys-D-Ala-D-Ala) + di-trans,poly-cis-Undecaprenyl phosphate <=> UMP + MurAc(oyl-L-Ala-D-gamma-Glu-L-Lys-D-Ala-D-Ala)-diphospho-undecaprenol (R05629, EC 2.7.8.13). Catalysed by phospho-N-acetylmuramoyl-pentapeptide-transferase: HP555_05440.
- MurAc(oyl-L-Ala-D-gamma-Glu-L-Lys-D-Ala-D-Ala)-diphospho-undecaprenol <=> Undecaprenyl-diphospho-N-acetylmuramoyl-(N-acetylglucosamine)-L-alanyl-gamma-D-glutamyl-L-lysyl-D-alanyl-D-alanine. MurAc(oyl-L-Ala-D-gamma-Glu-L-Lys-D-Ala-D-Ala)-diphospho-undecaprenol + UDP-N-acetyl-alpha-D-glucosamine <=> Undecaprenyl-diphospho-N-acetylmuramoyl-(N-acetylglucosamine)-L-alanyl-gamma-D-glutamyl-L-lysyl-D-alanyl-D-alanine + UDP (R05662, EC 2.4.1.227). Catalysed by UDP-N-acetylglucosamine--N-acetylmuramyl-(pentapeptide) pyrophosphoryl-undecaprenol N-acetylglucosamine transferase: murG.
- XTP <=> Xanthosine 5'-phosphate. XTP + H2O <=> Xanthosine 5'-phosphate + Diphosphate (R02720, EC 3.6.1.66). Catalysed by XTP/dITP diphosphohydrolase: HP555_03685.
- Pantetheine <=> Pantetheine 4'-phosphate. ATP + Pantetheine <=> ADP + Pantetheine 4'-phosphate (R02971, EC 2.7.1.33). Catalysed by type III pantothenate kinase: HP555_08775.
- Reduced coenzyme F420 <=> Coenzyme F420. Coenzyme F420 + Hydrogen <=> Reduced coenzyme F420 (R03025, EC 1.12.98.1). Catalysed by coenzyme F420 hydrogenase subunit delta: HP555_09585.
- UDP-N-acetylmuramoyl-L-alanine <=> UDP-N-acetylmuramate. ATP + UDP-N-acetylmuramate + L-Alanine <=> ADP + Orthophosphate + UDP-N-acetylmuramoyl-L-alanine (R03193, EC 6.3.2.8). Catalysed by UDP-N-acetylmuramate--alanine ligase: HP555_05455.
- 2-Carboxy-2,5-dihydro-5-oxofuran-2-acetate <=> 2-Oxo-2,3-dihydrofuran-5-acetate. 2-Carboxy-2,5-dihydro-5-oxofuran-2-acetate <=> 2-Oxo-2,3-dihydrofuran-5-acetate + CO2 (R03470, EC 4.1.1.44). Catalysed by 4-carboxymuconolactone decarboxylase: HP555_01795, HP555_10020.
- 3'-AMP <=> Adenosine. 3'-AMP + H2O <=> Adenosine + Orthophosphate (R01562, EC 3.1.3.6). Catalysed by 5'/3'-nucleotidase: surE.
- 3'-UMP <=> Uridine. 3'-UMP + H2O <=> Uridine + Orthophosphate (R01877, EC 3.1.3.6). Catalysed by 5'/3'-nucleotidase: surE.
- Carbamate <=> Carbamoyl phosphate. ATP + Carbamate <=> ADP + Carbamoyl phosphate (R01395, EC 6.3.5.5). Catalysed by carbamoyl-phosphate synthase large subunit: carB; carbamoyl-phosphate synthase small subunit: carA.
- D-Allose 6-phosphate <=> D-Allulose 6-phosphate (R09030, EC 5.3.1.6). Catalysed by ribose 5-phosphate isomerase B: rpiB.
- Hydrogen selenide <=> Selenophosphoric acid. ATP + Hydrogen selenide + H2O <=> AMP + Selenophosphoric acid + Orthophosphate (R03595, EC 2.7.9.3). Catalysed by selenide, water dikinase: selD (HP555_04850).
- Selenophosphoric acid <=> L-Selenocysteinyl-tRNA(Sec). L-Seryl-tRNA(Sec) + Selenophosphoric acid <=> L-Selenocysteinyl-tRNA(Sec) + Orthophosphate (R08219, EC 2.9.1.1). Catalysed by L-seryl-tRNA(Ser) seleniumtransferase: HP555_12705.
- Linoleate <=> Phosphatidylcholine. Phosphatidylcholine + H2O <=> 1-Acyl-sn-glycero-3-phosphocholine + Linoleate (R07064, EC 3.1.1.4). Catalysed by phospholipase A1/A2: HP555_11180.
- Glutaminyl-tRNA <=> L-Glutamine. ATP + L-Glutamine + tRNA(Gln) <=> AMP + Diphosphate + Glutaminyl-tRNA (R03652, EC 6.1.1.18). Catalysed by glutaminyl-tRNA synthetase: HP555_00155.
- Glutaminyl-tRNA <=> L-Glutamyl-tRNA(Gln). Glutaminyl-tRNA + L-Glutamate + Orthophosphate + ADP <=> L-Glutamyl-tRNA(Gln) + L-Glutamine + ATP + H2O (R03905, EC 6.3.5.7). Catalysed by aspartyl-tRNA(Asn)/glutamyl-tRNA(Gln) amidotransferase subunit A: gatA (HP555_04075); aspartyl-tRNA(Asn)/glutamyl-tRNA(Gln) amidotransferase subunit B: gatB (HP555_03715); aspartyl-tRNA(Asn)/glutamyl-tRNA(Gln) amidotransferase subunit C: gatC (HP555_04070).
- 3'-CMP <=> Cytidine. 3'-CMP + H2O <=> Cytidine + Orthophosphate (R02370, EC 3.1.3.6). Catalysed by 5'/3'-nucleotidase: surE.
- 2-Hydroxyglutarate <=> 2-Hydroxyglutaryl-CoA. Acetyl-CoA + 2-Hydroxyglutarate <=> Acetate + 2-Hydroxyglutaryl-CoA (R04000, EC 2.8.3.12). Catalysed by glutaconate CoA-transferase, subunit A: HP555_09565, HP555_10155; glutaconate CoA-transferase, subunit B: HP555_09570, HP555_10160.
- 2-Methylbut-2-enoyl-CoA <=> (S)-2-Methylbutanoyl-CoA. (S)-2-Methylbutanoyl-CoA + Acceptor <=> 2-Methylbut-2-enoyl-CoA + Reduced acceptor (R03172, EC 1.3.8.1). Catalysed by butyryl-CoA dehydrogenase: HP555_06885.
- Selenohomocysteine <=> L-Selenomethionine. Selenohomocysteine + 5-Methyltetrahydropteroyltri-L-glutamate <=> L-Selenomethionine + Tetrahydropteroyltri-L-glutamate (R09365, EC 2.1.1.13). Catalysed by 5-methyltetrahydrofolate--homocysteine methyltransferase: HP555_00730, HP555_00735.
- L-Selenomethionine <=> Selenomethionyl-tRNA(Met). ATP + L-Selenomethionine + tRNA(Met) <=> AMP + Diphosphate + Selenomethionyl-tRNA(Met) (R04773, EC 6.1.1.10). Catalysed by methionyl-tRNA synthetase: metG (HP555_02045).
- Guanosine 3'-phosphate <=> Guanosine. Guanosine 3'-phosphate + H2O <=> Guanosine + Orthophosphate (R02148, EC 3.1.3.6). Catalysed by 5'/3'-nucleotidase: surE.
- Cobalt-precorrin 3 <=> Cobalt-precorrin 4. Cobalt-precorrin 3 + S-Adenosyl-L-methionine <=> Cobalt-precorrin 4 + S-Adenosyl-L-homocysteine (R05809, EC 2.1.1.131). Catalysed by precorrin-3B C17-methyltransferase / cobalt-factor III methyltransferase: cobJ.
- 1-(1-Alkenyl)-sn-glycero-3-phosphoethanolamine <=> O-1-Alk-1-enyl-2-acyl-sn-glycero-3-phosphoethanolamine. O-1-Alk-1-enyl-2-acyl-sn-glycero-3-phosphoethanolamine + H2O <=> 1-(1-Alkenyl)-sn-glycero-3-phosphoethanolamine + Carboxylate (R07379, EC 3.1.1.4). Catalysed by phospholipase A1/A2: HP555_11180.
- L-Allothreonine <=> L-2-Amino-3-oxobutanoic acid. L-Allothreonine + NADP+ <=> L-2-Amino-3-oxobutanoic acid + NADPH + H+ (R10851, EC 1.1.1.381). Catalysed by 3-hydroxy acid dehydrogenase / malonic semialdehyde reductase: HP555_04975.
- (S)-2-Aminobutanoate <=> 2-Oxobutanoate. (S)-2-Aminobutanoate + 2-Oxoglutarate <=> 2-Oxobutanoate + L-Glutamate (R10991, EC 2.6.1.42). Catalysed by branched-chain amino acid aminotransferase: HP555_04915.
- Acyl-[acyl-carrier protein] <=> Acyl phosphate. Acyl-[acyl-carrier protein] + Orthophosphate <=> Acyl phosphate + Acyl-carrier protein (R12240, EC 2.3.1.274). Catalysed by phosphate acyltransferase: plsX (HP555_11980).
- Acyl-[acyl-carrier protein] + Malonyl-[acyl-carrier protein] <=> 3-Oxoacyl-[acyl-carrier protein] + CO2 + Acyl-carrier protein (R02768, EC 2.3.1.179, 2.3.1.41). Catalysed by 3-oxoacyl-[acyl-carrier-protein] synthase I: fabB; 3-oxoacyl-[acyl-carrier-protein] synthase II: HP555_05605, fabF.

Other genes on the map:
- HP555_00445: cytochrome b N-terminal domain-containing protein [K00412]
- HP555_02755: F0F1 ATP synthase subunit A [K02108]
- atpB (HP555_06495): F0F1 ATP synthase subunit A [K02108]
- HP555_02765: F0F1 ATP synthase subunit delta [K02109]
- HP555_05670: ATP synthase F0 subunit B [K02109]
- HP555_05675: ATP synthase F0 subunit B [K02109]
- HP555_02760: F0F1 ATP synthase subunit C [K02110]
- atpE (HP555_06500): ATP synthase F0 subunit C [K02110]
- HP555_02770: alternate F1F0 ATPase, F1 subunit alpha [K02111; EC 7.1.2.2, 7.2.2.1]
- HP555_05685: F0F1 ATP synthase subunit alpha [K02111; EC 7.1.2.2, 7.2.2.1]
- HP555_02735: F0F1 ATP synthase subunit beta [K02112; EC 7.1.2.2, 7.2.2.1]
- atpD (HP555_05695): F0F1 ATP synthase subunit beta [K02112; EC 7.1.2.2, 7.2.2.1]
- HP555_05680: F0F1 ATP synthase subunit delta [K02113]
- HP555_02740: F0F1 ATP synthase subunit epsilon [K02114]
- HP555_05700: F0F1 ATP synthase subunit epsilon [K02114]
- HP555_02775: F0F1 ATP synthase subunit gamma [K02115]
- atpG (HP555_05690): ATP synthase F1 subunit gamma [K02115]
- HP555_05250: 6-phosphogluconolactonase [K02564; EC 3.5.99.6]
- HP555_05260: glycosyltransferase family 9 protein [K02841; EC 2.4.99.23]
- waaF (HP555_10585): lipopolysaccharide heptosyltransferase II [K02843; EC 2.4.99.24]
- HP555_07990: transglycosylase domain-containing protein [K05366; EC 2.4.99.28, 3.4.16.4]
- HP555_08080: PBP1A family penicillin-binding protein [K05366; EC 2.4.99.28, 3.4.16.4]
- mrdA (HP555_06960): penicillin-binding protein 2 [K05515; EC 3.4.16.4]
- HP555_06220: serine hydrolase [K07258; EC 3.4.16.4]
- HP555_10185: D-alanyl-D-alanine carboxypeptidase [K07258; EC 3.4.16.4]
- HP555_13890: D-alanyl-D-alanine carboxypeptidase [K07259; EC 3.4.16.4, 3.4.21.-]
- HP555_08175: cache domain-containing protein [K08738]
- HP555_04035: serine hydrolase [K21469; EC 3.4.16.4]

Modules complete in this genome:
- Lysine biosynthesis, DAP aminotransferase pathway, aspartate => lysine (M00527)
- Valine/isoleucine biosynthesis, pyruvate => valine / 2-oxobutanoate => isoleucine (M00019)
- Cysteine biosynthesis, serine => cysteine (M00021)
- Shikimate pathway, phosphoenolpyruvate + erythrose-4P => chorismate (M00022)
- Ornithine biosynthesis, glutamate => ornithine (M00028)
- Adenine ribonucleotide biosynthesis, IMP => ADP,ATP (M00049)
- Guanine ribonucleotide biosynthesis, IMP => GDP,GTP (M00050)
- Pyrimidine ribonucleotide biosynthesis, UMP => UDP/UTP,CDP/CTP (M00052)
- beta-Oxidation, acyl-CoA synthesis (M00086)
- CMP-KDO biosynthesis, ribulose-5P => CMP-KDO (M00063)
- NADH:quinone oxidoreductase, prokaryotes (M00144)
- Citrate cycle, first carbon oxidation, oxaloacetate => 2-oxoglutarate (M00010)
- Citrate cycle, second carbon oxidation, 2-oxoglutarate => oxaloacetate (M00011)
- Glycolysis, core module involving three-carbon compounds (M00002)
- Gluconeogenesis, oxaloacetate => fructose-6P (M00003)
- PRPP biosynthesis, ribose-5P => PRPP (M00005)
- Pentose phosphate pathway, oxidative phase, glucose-6P => ribulose-5P (M00006)
- Glycolysis (Embden-Meyerhof pathway), glucose => pyruvate (M00001)
- NAD biosynthesis, aspartate => quinolinate => NAD (M00115)
- Citrate cycle (TCA cycle, Krebs cycle) (M00009)
- Proline biosynthesis, glutamate => proline (M00015)
- Coenzyme A biosynthesis, pantothenate => CoA (M00120)
- Cobalamin biosynthesis, cobyrinate a,c-diamide => cobalamin (M00122)
- Biotin biosynthesis, pimeloyl-ACP/CoA => biotin (M00123)
- Propanoyl-CoA metabolism, propanoyl-CoA => succinyl-CoA (M00741)
- Pimeloyl-ACP biosynthesis, BioC-BioH pathway, malonyl-ACP => pimeloyl-ACP (M00572)
- F-type ATPase, prokaryotes and chloroplasts (M00157)
- Phosphate acetyltransferase-acetate kinase pathway, acetyl-CoA => acetate (M00579)
- Leucine biosynthesis, 2-oxoisovalerate => 2-oxoisocaproate (M00432)
- Fatty acid biosynthesis, elongation (M00083)
- Dissimilatory sulfate reduction, sulfate => H2S (M00596)
- Pyruvate oxidation, pyruvate => acetyl-CoA (M00307)
- Phosphatidylethanolamine (PE) biosynthesis, PA => PS => PE (M00093)
- CAM (Crassulacean acid metabolism), light (M00169)
- Arginine biosynthesis, ornithine => arginine (M00844)
- dTDP-L-Rha biosynthesis, Glc-1P => dTDP-L-Rha (M00793)
- Glycogen biosynthesis, glucose-1P => glycogen/starch (M00854)
- Proline degradation, proline => glutamate (M00970)
- Thiamine salvage pathway, HMP/HET => TMP (M00899)
- Menaquinone biosynthesis, futalosine pathway (M00930)
- UDP-GalNAcA biosynthesis, UDP-GlcNAc => UDP-GalNAcA (M01036)
- UDP-GlcA/GalA biosynthesis, UDP-Glc => UDP-GlcA => UDP-GalA (M00999)

Related pathways:
- Glycolysis / Gluconeogenesis; Citrate cycle (TCA cycle); Pentose phosphate pathway; Pentose and glucuronate interconversions; Fructose and mannose metabolism; Galactose metabolism; Ascorbate and aldarate metabolism; Fatty acid biosynthesis; Fatty acid degradation; Ubiquinone and other terpenoid-quinone biosynthesis; Oxidative phosphorylation; Arginine biosynthesis; Purine metabolism; Pyrimidine metabolism; Alanine, aspartate and glutamate metabolism; Glycine, serine and threonine metabolism; Monobactam biosynthesis; Cysteine and methionine metabolism; Valine, leucine and isoleucine degradation; Valine, leucine and isoleucine biosynthesis; Lysine biosynthesis; Lysine degradation; Arginine and proline metabolism; Carbapenem biosynthesis; Histidine metabolism; Tyrosine metabolism; Phenylalanine metabolism; Benzoate degradation; Tryptophan metabolism; Phenylalanine, tyrosine and tryptophan biosynthesis; Novobiocin biosynthesis; beta-Alanine metabolism; Taurine and hypotaurine metabolism; Selenocompound metabolism; Cyanoamino acid metabolism; D-Amino acid metabolism; Glutathione metabolism; Starch and sucrose metabolism; Amino sugar and nucleotide sugar metabolism; Streptomycin biosynthesis; Polyketide sugar unit biosynthesis; Acarbose and validamycin biosynthesis; Lipopolysaccharide biosynthesis; O-Antigen nucleotide sugar biosynthesis; Exopolysaccharide biosynthesis; Peptidoglycan biosynthesis; Teichoic acid biosynthesis; Glycerolipid metabolism; Inositol phosphate metabolism; Glycerophospholipid metabolism; Ether lipid metabolism; alpha-Linolenic acid metabolism; Pyruvate metabolism; Chloroalkane and chloroalkene degradation; Naphthalene degradation; Aminobenzoate degradation; Glyoxylate and dicarboxylate metabolism; Nitrotoluene degradation; Propanoate metabolism; Butanoate metabolism; C5-Branched dibasic acid metabolism; One carbon pool by folate; Methane metabolism; Carbon fixation by Calvin cycle; Other carbon fixation pathways; Thiamine metabolism; Riboflavin metabolism; Vitamin B6 metabolism; Nicotinate and nicotinamide metabolism; Pantothenate and CoA biosynthesis; Biotin metabolism; Folate biosynthesis; Porphyrin metabolism; Terpenoid backbone biosynthesis; Nitrogen metabolism; Sulfur metabolism; Biosynthesis of various plant secondary metabolites; Biosynthesis of unsaturated fatty acids; Biosynthesis of vancomycin group antibiotics
